Pyruvate metabolism in Corynebacterium glutamicum (strain ATCC 13032 / DSM 20300 / JCM 1318 / LMG 3730 / NCIMB 10025)
Subsystem of Path2Models BMID000000140527, a genome-scale metabolic model of Corynebacterium glutamicum (strain ATCC 13032 / DSM 20300 / JCM 1318 / LMG 3730 / NCIMB 10025). It holds 42 reactions and 61 genes.
The model assigns no subsystems; reactions are grouped by the KEGG pathway of their KEGG reaction, so a group may be only a fragment of its pathway. Arrows are two-way because the pipeline did not curate directions.

1. Acetyl-CoA:acetyl-CoA C-acetyltransferase (MNXR341_i), EC 2.3.1.16, 2.3.1.9
   CoA + acetoacetyl-CoA(4-) ⇌ 2 acetyl-CoA(4-)  (intracellular)
   Genes: CGL_RS11860 [NCgl2309]
   KEGG R00238

2. acetyl-CoA:3-methyl-2-oxobutanoate C-acetyltransferase (thioester-hydrolysing, carboxymethyl-forming) (MNXR3135_i), EC 2.3.3.13, 4.1.3.12
   H2O + acetyl-CoA(4-) + 3-methyl-2-oxobutanoate ⇌ H(+) + CoA + (2S)-2-isopropylmalate(2-)  (intracellular)
   Genes: leuA [NCgl0245] or MetaCyc_GJDM_260_MONOMER
   KEGG R01213

3. acetyl-CoA:phosphate acetyltransferase (MNXR4502_i), EC 2.3.1.8
   CoA + acetyl phosphate(2-) ⇌ acetyl-CoA(4-) + phosphate  (intracellular)
   Genes: pta [NCgl2657] or MetaCyc_GJDM_2736_MONOMER
   KEGG R00230

4. acetyl-CoA:glyoxylate C-acetyltransferase (thioester-hydrolysing, carboxymethyl-forming) (MNXR3388_i), EC 2.3.3.9, 4.1.3.2
   H2O + acetyl-CoA(4-) + glyoxylate ⇌ H(+) + CoA + (S)-malate  (intracellular)
   Genes: glcB [NCgl2247] or MetaCyc_GJDM_2306_MONOMER
   KEGG R00472

5. (S)-malate hydro-lyase (fumarate-forming) (MNXR2338_i), EC 4.2.1.2
   H2O + fumarate(2-) ⇌ (S)-malate  (intracellular)
   Genes: CGL_RS05040 [NCgl0967] or MetaCyc_GJDM_999_MONOMER
   KEGG R01082

6. (S)-malate:NAD+ oxidoreductase (MNXR3464_i), EC 1.1.1.299, 1.1.1.37, 1.1.1.38
   H(+) + NADH(2-) + oxaloacetate ⇌ NAD(+) + (S)-malate  (intracellular)
   Genes: CGL_RS11800 [NCgl2297] or MetaCyc_GJDM_2356_MONOMER
   KEGG R00342

7. (S)-Malate:(acceptor) oxidoreductase (MNXR59231_i), EC 1.1.5.4, 1.1.99.16
   H(+) + FAD + (S)-malate ⇌ H(+) + FADH2 + oxaloacetate  (intracellular)
   Genes: mqo [NCgl1926]
   KEGG R01257

8. GTP:oxaloacetate carboxy-lyase (adding GTP;phosphoenolpyruvate-forming) (MNXR55831_i), EC 4.1.1.32
   H(+) + oxaloacetate + GTP ⇌ CO(2) + GDP(2-) + phosphoenolpyruvate  (intracellular)
   Genes: CGL_RS14265 [NCgl2765] or ppc [NCgl1523] or MetaCyc_GJDM_2845_MONOMER
   KEGG R00431

9. pyruvate:thiamin diphosphate acetaldehydetransferase (decarboxylating) (MNXR59103_i), EC 1.2.4.1, 2.2.1.6, 4.1.1.1
   H(+) + H(+) + pyruvate + Thiamine diphosphate ⇌ CO(2) + 2-Hydroxyethyl-ThPP  (intracellular)
   Genes: aceE [NCgl2167] or CGL_RS06330 [NCgl1222] or ilvN [NCgl1223] or lpdA [NCgl0355] or CGL_RS03435 [NCgl0658] or MetaCyc_GJDM_2599_MONOMER or MetaCyc_GJDM_2223_MONOMER
   KEGG R00014

10. R03270 (MNXR59470_i), EC 1.2.4.1
   H(+) + [Dihydrolipoyllysine-residue acetyltransferase] S-acetyldihydrolipoyllysine + Thiamine diphosphate ⇌ 2-Hydroxyethyl-ThPP + Enzyme N6-(lipoyl)lysine  (intracellular)
   Genes: aceE [NCgl2167] or lpdA [NCgl0355] or CGL_RS03435 [NCgl0658]
   KEGG R03270

11. enzyme N6-(dihydrolipoyl)lysine:NAD+ oxidoreductase (MNXR60456_i), EC 1.8.1.4
   H(+) + NADH(2-) + Enzyme N6-(lipoyl)lysine ⇌ dihydrolipoylprotein + NAD(+)  (intracellular)
   Genes: lpdA [NCgl0355] or CGL_RS03435 [NCgl0658] or CGL_RS05635 [NCgl1084] or sucB [NCgl2126] or aceE [NCgl2167]
   KEGG R07618

12. acetyl-CoA:enzyme N6-(dihydrolipoyl)lysine S-acetyltransferase (MNXR15075_i), EC 2.3.1.12
   dihydrolipoylprotein + acetyl-CoA(4-) ⇌ CoA + [Dihydrolipoyllysine-residue acetyltransferase] S-acetyldihydrolipoyllysine  (intracellular)
   Genes: lpdA [NCgl0355] or CGL_RS03435 [NCgl0658] or aceE [NCgl2167]
   KEGG R02569

13. Acetaldehyde:NAD+ oxidoreductase (MNXR657_i), EC 1.17.1.4, 1.2.1.18, 1.2.1.19, 1.2.1.21, 1.2.1.22, 1.2.1.24, 1.2.1.28, 1.2.1.3, 1.2.1.31, 1.2.1.32, 1.2.1.36, 1.2.1.39, 1.2.1.41, 1.2.1.46, 1.2.1.47, 1.2.1.48, 1.2.1.5, 1.2.1.69, 1.2.1.8, 1.5.1.12
   H2O + acetaldehyde + NAD(+) ⇌ 2 H(+) + NADH(2-) + acetate  (intracellular)
   Genes: CGL_RS02755 [NCgl0523] or CGL_RS13310 [NCgl2578] or exaC [NCgl2698] or MetaCyc_GJDM_546_MONOMER or MetaCyc_GJDM_2657_MONOMER
   KEGG R00710

14. ATP:acetate phosphotransferase (MNXR390_i), EC 2.7.2.1, 2.7.2.15
   acetyl phosphate(2-) + ADP ⇌ acetate + ATP  (intracellular)
   Genes: CGL_RS13720 [NCgl2656] or MetaCyc_GJDM_2735_MONOMER
   KEGG R00315

15. pyruvate:ubiquinone oxidoreductase (MNXR35807_i), EC 1.2.5.1
   H2O + pyruvate + Ubiquinone ⇌ CO(2) + acetate + Ubiquinol  (intracellular)
   Genes: CGL_RS13025 [NCgl2521]
   KEGG R03145

16. Acetaldehyde:NADP+ oxidoreductase (MNXR658_i), EC 1.2.1.3, 1.2.1.4, 1.2.1.5
   H2O + NADP(+) + acetaldehyde ⇌ 2 H(+) + acetate + NADPH  (intracellular)
   Genes: CGL_RS02755 [NCgl0523] or CGL_RS13310 [NCgl2578] or exaC [NCgl2698]
   KEGG R00711

17. Acetyl phosphate phosphohydrolase (MNXR461_i), EC 3.6.1.7
   H2O + acetyl phosphate(2-) ⇌ H(+) + acetate + phosphate  (intracellular)
   Genes: CGL_RS10260 [NCgl1987]
   KEGG R00317

18. diphosphate:acetate phosphotransferase (MNXR8294_i), EC 2.7.2.12
   acetyl phosphate(2-) + phosphate ⇌ diphosphate(3-) + acetate  (intracellular)
   Genes: CGL_RS13720 [NCgl2656]
   KEGG R00320

19. Acetyl-CoA hydrolase (MNXR429_i), EC 3.1.2.1
   H2O + acetyl-CoA(4-) ⇌ H(+) + CoA + acetate  (intracellular)
   Genes: MetaCyc_GJDM_2558_MONOMER
   KEGG R00227

20. ITP:oxaloacetate carboxy-lyase (adding ITP; phosphoenolpyruvate-forming) (MNXR57656_i), EC 4.1.1.32, 4.1.1.49
   H(+) + CO(2) + phosphoenolpyruvate + IDP ⇌ ITP(3-) + oxaloacetate  (intracellular)
   Genes: CGL_RS14265 [NCgl2765] or ppc [NCgl1523]
   KEGG R00726

21. Pyruvate:carbon-dioxide ligase (ADP-forming) (MNXR4112_i), EC 6.4.1.1
   pyruvate + ATP + bicarbonate ⇌ H(+) + oxaloacetate + ADP + phosphate  (intracellular)
   Genes: CGL_RS03440 [NCgl0659] or MetaCyc_GJDM_682_MONOMER
   KEGG R00344

22. phosphate:oxaloacetate carboxy-lyase (adding phosphate;phosphoenolpyruvate-forming) (MNXR4381_i), EC 4.1.1.31
   H(+) + oxaloacetate + phosphate ⇌ CO(2) + H2O + phosphoenolpyruvate  (intracellular)
   Genes: ppc [NCgl1523] or CGL_RS14265 [NCgl2765]
   KEGG R00345

23. pyruvate:ferredoxin 2-oxidoreductase (CoA-acetylating) (MNXR56605_i), EC 1.2.7.-, 1.2.7.1
   H(+) + CO(2) + reduced ferredoxin + acetyl-CoA(4-) ⇌ CoA + oxidized ferredoxin + pyruvate  (intracellular)
   Genes: lpdA [NCgl0355] or CGL_RS03435 [NCgl0658] or aceE [NCgl2167]
   KEGG R01196

24. (S)-Lactate:NAD+ oxidoreductase (MNXR3215_i), EC 1.1.1.27
   H(+) + NADH(2-) + pyruvate ⇌ (S)-lactate + NAD(+)  (intracellular)
   Genes: CGL_RS14490 [NCgl2810] or lldD [NCgl2817] or MetaCyc_GJDM_2897_MONOMER or MetaCyc_GJDM_2890_MONOMER
   KEGG R00703

25. (S)-Lactate:ferricytochrome-c 2-oxidoreductase (MNXR3190_i), EC 1.1.2.3
   2 H(+) + pyruvate + 2 ferrocytochrome c ⇌ (S)-lactate + 2 ferricytochrome c  (intracellular)
   Genes: lldD [NCgl2817] or CGL_RS14490 [NCgl2810]
   KEGG R00196

26. (S)-Lactate:oxaloacetate oxidoreductase (MNXR6946_i), EC 1.1.99.7
   pyruvate + (S)-malate ⇌ (S)-lactate + oxaloacetate  (intracellular)
   Genes: CGL_RS14490 [NCgl2810] or lldD [NCgl2817]
   KEGG R01447

27. (S)-lactaldehyde:NAD+ oxidoreductase (MNXR3204_i), EC 1.2.1.-, 1.2.1.21, 1.2.1.22
   H2O + (S)-lactaldehyde + NAD(+) ⇌ 2 H(+) + NADH(2-) + (S)-lactate  (intracellular)
   Genes: MetaCyc_GJDM_55_MONOMER
   KEGG R01446

28. (R)-Lactate:NAD+ oxidoreductase (MNXR3212_i), EC 1.1.1.28
   H(+) + NADH(2-) + pyruvate ⇌ (R)-lactate + NAD(+)  (intracellular)
   Genes: dld [NCgl0865] or MetaCyc_GJDM_895_MONOMER
   KEGG R00704

29. (R)-S-Lactoylglutathione hydrolase (MNXR2772_i), EC 3.1.2.6
   H(+) + (R)-lactate + glutathione ⇌ (R)-S-lactoylglutathionate(1-) + H2O  (intracellular)
   KEGG R01736

30. (R)-S-Lactoylglutathione methylglyoxal-lyase (isomerizing) (MNXR3231_i), EC 4.4.1.5
   methylglyoxal + glutathione ⇌ (R)-S-lactoylglutathionate(1-)  (intracellular)
   Genes: CGL_RS04715 [NCgl0903] or MetaCyc_GJDM_1203_MONOMER or MetaCyc_GJDM_933_MONOMER
   KEGG R02530

31. acetaldehyde:NAD+ oxidoreductase (CoA-acetylating) (MNXR353_i), EC 1.2.1.10
   H(+) + NADH(2-) + acetyl-CoA(4-) ⇌ CoA + acetaldehyde + NAD(+)  (intracellular)
   KEGG R00228

32. (S)-malate:NAD+ oxidoreductase (decarboxylating) (MNXR3470_i), EC 1.1.1.38, 1.1.1.39, 1.1.1.40, 4.1.1.3
   NAD(+) + (S)-malate ⇌ NADH(2-) + CO(2) + pyruvate  (intracellular)
   Genes: MetaCyc_GJDM_245_MONOMER
   KEGG R00214

33. ATP:oxaloacetate carboxy-lyase (transphosphorylating;phosphoenolpyruvate-forming) (MNXR4383_i), EC 4.1.1.49
   CO(2) + ADP + phosphoenolpyruvate ⇌ ATP + oxaloacetate  (intracellular)
   Genes: ppc [NCgl1523] or CGL_RS14265 [NCgl2765]
   KEGG R00341

34. oxaloacetate carboxy-lyase (pyruvate-forming) (MNXR3932_i), EC 1.1.1.38, 1.1.1.40, 4.1.1.-, 4.1.1.3
   H(+) + oxaloacetate ⇌ CO(2) + pyruvate  (intracellular)
   Genes: CGL_RS03440 [NCgl0659]
   KEGG R00217, R00219

35. (S)-Malate:NADP+ oxidoreductase(oxaloacetate-decarboxylating) (MNXR3471_i), EC 1.1.1.38, 1.1.1.39, 1.1.1.40, 4.1.1.3
   CO(2) + pyruvate + NADPH ⇌ NADP(+) + (S)-malate  (intracellular)
   Genes: MetaCyc_GJDM_245_MONOMER or MetaCyc_GJDM_2987_MONOMER
   KEGG R00216

36. (S)-malate:NADP+ oxidoreductase (MNXR3468_i), EC 1.1.1.299, 1.1.1.82
   H(+) + oxaloacetate + NADPH ⇌ NADP(+) + (S)-malate  (intracellular)
   Genes: CGL_RS11800 [NCgl2297] or MetaCyc_GJDM_654_MONOMER
   KEGG R00343

37. ATP:pyruvate 2-O-phosphotransferase (MNXR4545_i), EC 2.7.1.40
   pyruvate + ATP ⇌ H(+) + ADP + phosphoenolpyruvate  (intracellular)
   Genes: pyk [NCgl2008] or CGL_RS14485 [NCgl2809] or ndk [NCgl2287] or CGL_RS02785 [NCgl0529] or MetaCyc_GJDM_2062_MONOMER or MetaCyc_GJDM_2889_MONOMER
   KEGG R00200

38. ATP:pyruvate,water phosphotransferase (MNXR4414_i), EC 2.7.9.2
   H2O + pyruvate + ATP ⇌ 2 H(+) + AMP + phosphoenolpyruvate + phosphate  (intracellular)
   Genes: CGL_RS02785 [NCgl0529] or pyk [NCgl2008] or CGL_RS14485 [NCgl2809] or MetaCyc_GJDM_552_MONOMER
   KEGG R00199

39. NTP:pyruvate O2-phosphotransferase (MNXR15015_i), EC 2.7.1.40
   pyruvate + ribonucleoside triphosphate ⇌ ribonucleoside diphosphate + phosphoenolpyruvate  (intracellular)
   Genes: pyk [NCgl2008] or CGL_RS14485 [NCgl2809] or CGL_RS02785 [NCgl0529]
   KEGG R02320

40. Acetyl-CoA:formate C-acetyltransferase (MNXR4175_i), EC 1.97.1.4, 2.3.1.54
   CoA + pyruvate ⇌ acetyl-CoA(4-) + formate  (intracellular)
   Genes: lpdA [NCgl0355] or CGL_RS03435 [NCgl0658] or aceE [NCgl2167]
   KEGG R00212

41. Acetyl-CoA:carbon-dioxide ligase (ADP-forming) (MNXR358_i), EC 6.4.1.2
   H(+) + malonyl-CoA(5-) + ADP + phosphate ⇌ acetyl-CoA(4-) + ATP + bicarbonate  (intracellular)
   Genes: CGL_RS04180 [NCgl0797] or CGL_RS03495 [NCgl0670]
   KEGG R00742

42. Succinate:ubiquinone oxidoreductase (MNXR35686_i), EC 1.3.5.1
   succinate(2-) + Ubiquinone ⇌ Ubiquinol + fumarate(2-)  (intracellular)
   Genes: CGL_RS01900 [NCgl0359] or CGL_RS01905 [NCgl0360] or CGL_RS01910 [NCgl0361]
   KEGG R02164